# Oxidative Phosphorylation (SMP0420879)

Organism: Escherichia coli O157:H7 str. TW14359
Category: Metabolite Pathway / Metabolic
Propagated by homology from SMP0000936

## Summary
The process of oxidative phosphorylation involves multiple interactions of ubiquinone with succinic acid, resulting in a fumaric acid and ubiquinol. Ubiquinone interacts with succinic acid through a succinate:quinone oxidoreductase resulting in a fumaric acid an ubiquinol. This enzyme has various cofactors, ferroheme b, 2FE-2S, FAD, and 3Fe-4S iron-sulfur cluster. Then 2 ubiquinol interact with oxygen and 4 hydrogen ion through a cytochrome bd-I terminal oxidase resulting in a 4 hydrogen ion transferred into the periplasmic space, 2 water returned into the cytoplasm and 2 ubiquinone, which stay in the inner membrane. The ubiquinone interacts with succinic acid through a succinate:quinone oxidoreductase resulting in a fumaric acid an ubiquinol. Then 2 ubiquinol interacts with oxygen and 4 hydrogen ion through a cytochrome bd-II terminal oxidase resulting in a 4 hydrogen ion transferred into the periplasmic space, 2 water returned into the cytoplasm and 2 ubiquinone, which stay in the inner membrane. The ubiquinone interacts with succinic acid through a succinate:quinone oxidoreductase resulting in a fumaric acid an ubiquinol. The 2 ubiquinol interact with oxygen and 8 hydrogen ion through a cytochrome bo terminal oxidase resulting in a 8 hydrogen ion transferred into the periplasmic space, 2 water returned into the cytoplasm and 2 ubiquinone, which stays in the inner membrane. The ubiquinone then interacts with 5 hydrogen ion through a NADH dependent ubiquinone oxidoreductase I resulting in NAD, hydrogen ion released into the periplasmic space and an ubiquinol. The ubiquinol is then processed reacting with oxygen, and 4 hydrogen through a ion cytochrome bd-I terminal oxidase resulting in 4 hydrogen ions released into the periplasmic space, 2 water molecules into the cytoplasm and 2 ubiquinones. The ubiquinone then interacts with 5 hydrogen ion through a NADH dependent ubiquinone oxidoreductase I resulting in NAD, hydrogen ion released into the periplasmic space and an ubiquinol. The 2 ubiquinol interact with oxygen and 8 hydrogen ion through a cytochrome bo terminal oxidase resulting in a 8 hydrogen ion transferred into the periplasmic space, 2 water returned into the cytoplasm and 2 ubiquinone, which stays in the inner membrane.

## References
PMID 7690854, PMID 9205837, PMID 9278503, PMID 8366049, PMID 8157582